One subsystem of AGORA2 Staphylococcus aureus subsp aureus CIGC348, a genome-scale metabolic model of Staphylococcus aureus subsp aureus CIGC348, version 2.01: 6 reactions and 7 genes.

1. N-acetylglutamate synthase, EC 2.3.1.1
   Acetyl-CoA + L-glutamate -> N-acetyl-L-glutamate(2-) + CoA + H+  (cytosol)
   Genes: 931458.3.721_19_1.peg or 931458.3.721_19_1.peg

2. Acetylornithine deacetylase, reversible, EC 3.5.1.14, 3.5.1.16
   N(2)-acetyl-L-ornithine + H2O <-> Acetate + Ornithine  (cytosol)
   Genes: 931458.3.1559_8.peg or 931458.3.723.peg

3. ornithine carbamoyltransferase, EC 2.1.3.3
   Carbamoyl phosphate + Ornithine <-> L-citrulline + H+ + phosphate  (cytosol)
   Genes: 931458.3.1983_21.peg or 931458.3.461_21.peg

4. N-acetyl-g-glutamyl-phosphate reductase, EC 1.2.1.38
   2-acetamido-5-oxopentanoate + NADP+ + phosphate <-> N-acetyl-L-gamma-glutamyl phosphate(3-) + H+ + NADPH  (cytosol)
   Genes: 931458.3.720.peg

5. Arginase, EC 3.5.3.1
   L-arginine + H2O -> Ornithine + Urea  (cytosol)
   Genes: DH48_RS17945

6. Spermidine Synthase, EC 2.5.1.16
   S-Adenosylmethioninamine + Putrescine -> 5-Methylthioadenosine + H+ + Spermidine  (cytosol)

Genes: 931458.3.721_19_1.peg, 931458.3.1559_8.peg, 931458.3.723.peg, 931458.3.720.peg, DH48_RS17945, 931458.3.1983_21.peg, 931458.3.461_21.peg

Subsystem: Urea cycle